SRR9274978.asm1 (Gibbons-Lab/2021_microbiome_course_data): Fatty acid activation
Organism: an organism or community that the file does not name
7 reactions and 5 genes.
The model file names no subsystems; reactions are grouped by the subsystem or pathway that their identifiers have in BiGG, VMH, KEGG or MetaCyc, so a group may be only a fragment of its pathway.

1. Fatty acid  CoA ligase  hexadecanoate, EC 6.2.1.3
   ATP + CoA + Hexadecanoate (n-C16:0) → AMP + Palmitoyl-CoA (n-C16:0CoA) + Diphosphate  (cytosol)
   Genes: k141_105_89 or k141_108_396 or k141_108_448 or k141_108_453
   Rhea 30751, 30752; KEGG R01280; MetaNetX MNXR99153

2. Fatty acid  CoA ligase  hexadecenoate
   ATP + CoA + Hexadecenoate (n-C16:1) → AMP + Hexadecenoyl-CoA (n-C16:1CoA) + Diphosphate  (cytosol)
   Genes: k141_105_89 or k141_108_396 or k141_108_448 or k141_108_453
   MetaNetX MNXR99156

3. Fatty acid  CoA ligase  octadecanoate, EC 6.2.1.3
   ATP + CoA + Octadecanoate (n-C18:0) → AMP + Diphosphate + Stearoyl-CoA (n-C18:0CoA)  (cytosol)
   Genes: k141_105_89 or k141_108_396 or k141_108_448 or k141_108_453
   Rhea 33615, 33616; MetaNetX MNXR99164

4. Fatty acid  CoA ligase  octadecenoate
   ATP + CoA + Octadecenoate (n-C18:1) → AMP + Octadecenoyl-CoA (n-C18:1CoA) + Diphosphate  (cytosol)
   Genes: k141_105_89 or k141_108_396 or k141_108_448 or k141_108_453 or k141_108_60
   MetaNetX MNXR99168

5. Fatty-acid--CoA ligase
   ATP + CoA + Vaccenic acid → AMP + Diphosphate + Vaccenyl coenzyme A  (cytosol)
   Genes: k141_105_89 or k141_108_448
   MetaNetX MNXR99170

6. Linoleic acid:CoA ligase (AMP-forming), EC 6.2.1.3
   ATP + CoA + Linoleic acid (all cis C18:2) n-6 → AMP + Linoleic coenzyme A + Diphosphate  (cytosol)
   Genes: k141_105_89 or k141_108_396 or k141_108_448 or k141_108_453
   Rhea 33651, 33652; MetaNetX MNXR99175

7. Fatty-acid--CoA ligase (octanoate), EC 6.2.1.3
   ATP + CoA + Octanoate (n-C8:0) → AMP + Octanoyl-CoA (n-C8:0CoA) + Diphosphate  (cytosol)
   Genes: k141_105_89 or k141_108_396 or k141_108_448 or k141_108_453
   Rhea 33631, 33632; MetaNetX MNXR99205

Genes: k141_105_89, k141_108_396, k141_108_448, k141_108_453, k141_108_60